Organism: Yersinia pseudotuberculosis PB1/+
Category: Metabolite Pathway / Metabolic
Propagated by homology from SMP0000903

Summary
The degradation of galactose, also known as Leloir pathway, requires 3 main enzymes once Beta-D-galactose has been converted to galactose through an Aldose-1-epimerase. These are: galactokinase , galactose-1-phosphate uridylyltransferase and UDP-glucose 4-epimerase. Beta-D-galactose can be uptaken from the environment through a galactose proton symporter. It can also be produced by lactose degradation involving a lactose permease to uptake lactose from the environment and a beta-galactosidase to turn lactose into Beta-D-galactose. Galactose is degraded through the following process: Beta-D-galactose is introduced into the cytoplasm through a galactose proton symporter, or it can be synthesized from an alpha lactose that is introduced into the cytoplasm through a lactose permease. Alpha lactose interacts with water through a beta-galactosidase resulting in a beta-D-glucose and beta-D-galactose. Beta-D-galactose is isomerized into D-galactose. D-Galactose undergoes phosphorylation through a galactokinase, hence producing galactose 1 phosphate. On the other side of the pathway, a gluose-1-phosphate (product of the interaction of alpha-D-glucose 6-phosphate with a phosphoglucomutase resulting in a alpha-D-glucose-1-phosphate, an isomer of Glucose 1-phosphate, or an isomer of Beta-D-glucose 1-phosphate) interacts with UTP and a hydrogen ion in order to produce a uridine diphosphate glucose. This is followed by the interaction of galactose-1-phosphate with an established amount of uridine diphosphate glucose through a galactose-1-phosphate uridylyltransferase, which in turn output a glucose-1-phosphate and a uridine diphosphate galactose. The glucose -1-phosphate is transformed into a uridine diphosphate glucose through UTP--glucose-1-phosphate uridylyltransferase. The product, uridine diphosphate glucose, can undergo a reversible reaction in which it can be turned into uridine diphosphategalactose through an UDP-glucose 4-epimerase, and so the cycle can keep going as long as more lactose or galactose is imported into the cell.

Pathway: Galactose Degradation/Leloir Pathway (SMP0427830)